Model Exported from COBRA Toolbox (hongzhonglu/yeast_GEM_multi_omics_analysis), a genome-scale metabolic model of Saccharomyces cerevisiae S288C: subsystems with one or two reactions

Biotin metabolism
- H+ + L-alanine + pimeloyl-CoA -> 8-amino-7-oxononanoate + CO2 + CoA in the cytoplasm. 8-amino-7-oxononanoate synthase, no gene assigned. model.S(601,77) curated (PR #222)

Glycosylphosphatidylinositol (gpi)-anchor biosynthesis
- 6-O-{alpha-D-mannosyl-(1->2)-alpha-D-mannosyl-(1->6)-2-O-[(2-aminoethyl)phosphoryl]-alpha-D-mannosyl-(1->4)-alpha-D-glucosaminyl}-O-acyl-1-phosphatidyl-1D-myo-inositol + phosphatidylethanolamine backbone <-> 6-[6-(2-aminoethylphosphoryl)-alpha-mannosyl-(1->6)-2-(2-aminoethylphosphoryl)-alpha-mannosyl-(1->6)-alpha-2-(2-aminoethylphosphoryl)mannosyl-(1->4)-alpha-glucosaminyl]-O-acyl-1-phosphatidyl-1D-myo-inositol + diglyceride backbone in the cytoplasm. GPI-anchor assembly, step 9, encoded by GPI11 or GPI13.

Propanoate metabolism
- dihydroxyacetone phosphate -> methylglyoxal + phosphate in the cytoplasm. methylglyoxal synthase, no gene assigned.

Superoxide metabolism
- 2 H+ + 2 superoxide -> hydrogen peroxide + oxygen in the cytoplasm. superoxide:superoxide oxidoreductase, encoded by SOD2. added after new annotation (PR #142) | rxnDirection curated (PR #227)
- 2 H+ + 2 superoxide -> hydrogen peroxide + oxygen in the cytoplasm. superoxide:superoxide oxidoreductase, encoded by SOD1. added after new annotation (PR #142) | rxnDirection curated (PR #227)

Transport [m, v]
- Zn(2+) (s_4026) <-> Zn(2+) (s_4027) in the cytoplasm. Zinc transporter YKE4, encoded by ZRC1 or COT1. added after new annotation (PR #142)

Other
- H2O + Benzamide <-> ammonium + Benzoate in the cytoplasm. Acylamide aminohydrolase, encoded by AMD2. added after new annotation (PR #142)

Cellular response to anaerobic conditions
- fumarate + H+ + NADH -> NAD + succinate in the cytoplasm. succinate:NAD+ oxidoreductase, encoded by OSM1. added after new annotation (PR #142) | rxnDirection curated (PR #227)

Lipoic acid metabolism
- octanoyl-ACP + Apoprotein <-> ACP1 + Protein N6-(octanoyl)lysine in the cytoplasm. octanoyl-[acp]:protein N6-octanoyltransferase, encoded by LIP2. added after new annotation (PR #142)
- Apoprotein + Lipoyl-[acp] <-> ACP1 + Protein N6-(lipoyl)lysine in the cytoplasm. lipoyl-[acp]:protein N6-lipoyltransferase, encoded by LIP2. added after new annotation (PR #142)

Taurine and hypotaurine metabolism
- H2O + cysteamine S-phosphate -> phosphate + cysteamine in the cytoplasm. alkaline phosphatase, no gene assigned.
- oxygen + cysteamine -> H+ + hypotaurine in the cytoplasm. Cysteamine:oxygen oxidoreductase, no gene assigned.